One subsystem of Path2Models BMID000000142581, a genome-scale metabolic model of Listeria monocytogenes SLCC2372: 1 reaction and 4 genes.
The model assigns no subsystems; reactions are grouped by the KEGG pathway of their KEGG reaction, so a group may be only a fragment of its pathway. Arrows are two-way because the pipeline did not curate directions.

1. Acetyl-CoA:carbon-dioxide ligase (ADP-forming), EC 6.4.1.2
   H(+) + malonyl-CoA(5-) + ADP + phosphate ⇌ acetyl-CoA(4-) + ATP + bicarbonate  (intracellular)
   Genes: LMOSLCC2372_1417 or LMOSLCC2372_1418 or LMOSLCC2372_1635 or LMOSLCC2372_1636

Subsystem: Aflatoxin biosynthesis